One subsystem of Path2Models BMID000000140645, a genome-scale metabolic model of Bacillus pumilus (strain SAFR-032): 2 reactions and 4 genes.
The model assigns no subsystems; reactions are grouped by the KEGG pathway of their KEGG reaction, so a group may be only a fragment of its pathway. Arrows are two-way because the pipeline did not curate directions.

1. Acetyl-CoA:acetyl-CoA C-acetyltransferase, EC 2.3.1.16, 2.3.1.9
   CoA + acetoacetyl-CoA(4-) <-> 2 acetyl-CoA(4-)  (intracellular)
   Genes: BPUM_RS11830 or BPUM_RS16720
   KEGG R00238

2. (S)-3-hydroxy-3-methylglutaryl-CoA acetoacetate-lyase (acetyl-CoA-forming), EC 4.1.3.4
   acetoacetate + acetyl-CoA(4-) <-> (3S)-3-hydroxy-3-methylglutaryl-CoA(5-)  (intracellular)
   Genes: BPUM_RS08955 or MetaCyc_GH6N_1837_MONOMER
   KEGG R01360

Subsystem: Synthesis and degradation of ketone bodies